# Glycine, serine and threonine metabolism - Bacillus anthracis SVA11
KEGG pathway bans00260
Organism: Bacillus anthracis SVA11 (Prokaryotes > Bacteria > Bacilli > Bacillus)
Derived from the reference map by orthology, which does not show that the pathway is active here.
Class: Metabolism > Amino acid metabolism

[Threonine biosynthesis, aspartate => homoserine => threonine (module M00018, complete in this genome)]
1) L-Aspartate => 4-Phospho-L-aspartate. ATP + L-Aspartate <=> ADP + 4-Phospho-L-aspartate (R00480, EC 2.7.2.4). Catalysed by aspartate kinase: BAPAT_1725, BAPAT_3772.
2) 4-Phospho-L-aspartate => L-Aspartate 4-semialdehyde. L-Aspartate 4-semialdehyde + Orthophosphate + NADP+ <=> 4-Phospho-L-aspartate + NADPH + H+ (R02291, EC 1.2.1.11). Catalysed by aspartate-semialdehyde dehydrogenase: BAPAT_2330, BAPAT_3773.
3) L-Aspartate 4-semialdehyde <=> L-Homoserine. L-Homoserine + NAD+ <=> L-Aspartate 4-semialdehyde + NADH + H+ (R01773, EC 1.1.1.3). Catalysed by homoserine dehydrogenase: BAPAT_1881, BAPAT_2505, BAPAT_5420. Alternatively: L-Homoserine + NADP+ <=> L-Aspartate 4-semialdehyde + NADPH + H+ (R01775, EC 1.1.1.3). Catalysed by homoserine dehydrogenase: BAPAT_1881, BAPAT_2505, BAPAT_5420.
4) L-Homoserine => O-Phospho-L-homoserine. ATP + L-Homoserine <=> ADP + O-Phospho-L-homoserine (R01771, EC 2.7.1.39). Catalysed by homoserine kinase: BAPAT_1883.
5) O-Phospho-L-homoserine => L-Threonine. O-Phospho-L-homoserine + H2O <=> L-Threonine + Orthophosphate (R01466, EC 4.2.3.1). Catalysed by threonine synthase: BAPAT_1882.

[Glycine cleavage system (module M00621, complete in this genome)]
1) Glycine + Lipoylprotein <=> [Protein]-S8-aminomethyldihydrolipoyllysine + CO2 (R03425, EC 1.4.4.2). Catalysed by glycine cleavage system P protein (glycine dehydrogenase) subunit 1: BAPAT_4267; glycine cleavage system P protein (glycine dehydrogenase) subunit 2: BAPAT_4266.
2) [Protein]-S8-aminomethyldihydrolipoyllysine + Tetrahydrofolate <=> Dihydrolipoylprotein + 5,10-Methylenetetrahydrofolate + Ammonia (R04125, EC 2.1.2.10). Catalysed by glycine cleavage system T protein (aminomethyltransferase): BAPAT_4268.
3) Dihydrolipoylprotein => Lipoylprotein. Dihydrolipoylprotein + NAD+ <=> Lipoylprotein + NADH + H+ (R03815, EC 1.8.1.4). Catalysed by dihydrolipoyl dehydrogenase: BAPAT_2664, BAPAT_4010, BAPAT_4206.
4) From the substrate of step 2: Glycine + Tetrahydrofolate => Ammonia + 5,10-Methylenetetrahydrofolate. Glycine + Tetrahydrofolate + NAD+ <=> 5,10-Methylenetetrahydrofolate + Ammonia + CO2 + NADH + H+ (R01221, EC 1.4.1.27). Catalysed by glycine cleavage system P protein (glycine dehydrogenase) subunit 1: BAPAT_4267; glycine cleavage system P protein (glycine dehydrogenase) subunit 2: BAPAT_4266; dihydrolipoyl dehydrogenase: BAPAT_2664, BAPAT_4010, BAPAT_4206; glycine cleavage system T protein (aminomethyltransferase): BAPAT_4268; glycine cleavage system H protein: BAPAT_5015.

[Serine biosynthesis, glycerate-3P => serine (module M00020, partly present)]
1) 3-Phospho-D-glycerate <=> 3-Phosphonooxypyruvate. 3-Phospho-D-glycerate + NAD+ <=> 3-Phosphonooxypyruvate + NADH + H+ (R01513, EC 1.1.1.95). Catalysed by D-3-phosphoglycerate dehydrogenase / 2-oxoglutarate reductase: BAPAT_3176.
2) 3-Phosphonooxypyruvate <=> O-Phospho-L-serine. O-Phospho-L-serine + 2-Oxoglutarate <=> 3-Phosphonooxypyruvate + L-Glutamate (R04173, EC 2.6.1.52). Catalysed by phosphoserine aminotransferase: BAPAT_3177.
3) O-Phospho-L-serine => L-Serine. Reaction R00582. No gene is listed for this step.

[Further reactions]
- L-Aspartate 4-semialdehyde => L-2,4-Diaminobutanoate. L-Glutamate + L-Aspartate 4-semialdehyde <=> 2-Oxoglutarate + L-2,4-Diaminobutanoate (R06977, EC 2.6.1.76). Catalysed by diaminobutyrate-2-oxoglutarate transaminase: BAPAT_3167.
- Glycine <=> L-Serine. 5,10-Methylenetetrahydrofolate + Glycine + H2O <=> Tetrahydrofolate + L-Serine (R00945, EC 2.1.2.1). Catalysed by glycine hydroxymethyltransferase: BAPAT_5330.
- L-Serine => Pyruvate. L-Serine <=> Pyruvate + Ammonia (R00220, EC 4.3.1.17, 4.3.1.19). Catalysed by L-serine dehydratase: BAPAT_3164, BAPAT_3165, BAPAT_4184, BAPAT_4185; threonine dehydratase: BAPAT_1767, BAPAT_2361.
- L-Cystathionine <=> L-Cysteine. L-Cystathionine + H2O <=> L-Cysteine + Ammonia + 2-Oxobutanoate (R01001, EC 4.4.1.1). Catalysed by cystathionine gamma-lyase / homocysteine desulfhydrase: BAPAT_4415.
- Glycine <=> L-2-Amino-3-oxobutanoic acid. Acetyl-CoA + Glycine <=> CoA + L-2-Amino-3-oxobutanoic acid (R00371, EC 2.3.1.29). Catalysed by glycine C-acetyltransferase: BAPAT_0597.
- L-Threonine => 2-Oxobutanoate. L-Threonine <=> 2-Oxobutanoate + Ammonia (R00996, EC 4.3.1.19). Catalysed by threonine dehydratase: BAPAT_1767, BAPAT_2361.
- L-Serine <=> D-Serine (R00589, EC 5.1.1.10). Catalysed by amino-acid racemase: BAPAT_2123, BAPAT_4804.
- D-Serine <=> Pyruvate. D-Serine <=> Pyruvate + Ammonia (R00221, EC 4.3.1.18). Catalysed by D-serine dehydratase: BAPAT_1700.
- L-Serine => Phosphatidylserine. CDP-diacylglycerol + L-Serine <=> CMP + Phosphatidylserine (R01800, EC 2.7.8.8). Catalysed by CDP-diacylglycerol---serine O-phosphatidyltransferase: BAPAT_0917, BAPAT_1353.
- L-Serine => L-Tryptophan. L-Serine + Indoleglycerol phosphate <=> L-Tryptophan + D-Glyceraldehyde 3-phosphate + H2O (R02722, EC 4.2.1.20). Catalysed by tryptophan synthase alpha chain: BAPAT_1183; tryptophan synthase beta chain: BAPAT_1182.
- D-Glycerate <=> Hydroxypyruvate. D-Glycerate + NAD+ <=> Hydroxypyruvate + NADH + H+ (R01388, EC 1.1.1.81). Catalysed by glyoxylate/hydroxypyruvate/2-ketogluconate reductase: BAPAT_4925.
- D-Glycerate <=> Hydroxypyruvate. D-Glycerate + NADP+ <=> Hydroxypyruvate + NADPH + H+ (R01392, EC 1.1.1.79, 1.1.1.81). Catalysed by glyoxylate/hydroxypyruvate/2-ketogluconate reductase: BAPAT_4925.
- D-Glycerate => 2-Phospho-D-glycerate. D-Glycerate + ATP <=> 2-Phospho-D-glycerate + ADP (R08572, EC 2.7.1.165). Catalysed by glycerate 2-kinase: BAPAT_0151, BAPAT_2110.
- 2-Phospho-D-glycerate <=> 3-Phospho-D-glycerate (R01518, EC 5.4.2.11, 5.4.2.12). Catalysed by 2,3-bisphosphoglycerate-dependent phosphoglycerate mutase: BAPAT_1663, BAPAT_1983, BAPAT_2381, BAPAT_3712, BAPAT_4992; 2,3-bisphosphoglycerate-independent phosphoglycerate mutase: BAPAT_5144.

[Modules complete in this genome]
- Threonine biosynthesis, aspartate => homoserine => threonine (M00018)
- Glycine cleavage system (M00621)
